Pyrimidine synthesis in Escherichia coli KTE137
Subsystem of AGORA2 Escherichia coli KTE137, a genome-scale metabolic model of Escherichia coli KTE137, version 2.01. It holds 23 reactions and 22 genes.

- 2 ATP + L-glutamine + H2O + Bicarbonate -> 2 ADP + Carbamoyl phosphate + L-glutamate + 2 H+ + phosphate in the cytosol. Carbamoyl-Phosphate Synthase (Glutamine-Hydrolysing) (EC 6.3.5.5), encoded by 1169387.3.132_4.peg or 1169387.3.133_1.peg.
- L-aspartate + Carbamoyl phosphate -> N-Carbamoyl-L-aspartate + H+ + phosphate in the cytosol. aspartate carbamoyltransferase (EC 2.1.3.2), encoded by 1169387.3.4610_5.peg.
- (S)-dihydroorotate + H2O <-> N-Carbamoyl-L-aspartate + H+ in the cytosol. Dihydroorotase (EC 3.5.2.3), encoded by 1169387.3.1118_6.peg.
- ATP + L-glutamine + H2O + UTP -> ADP + CTP + L-glutamate + 2 H+ + phosphate in the cytosol. CTP Synthase (Glutamine) (EC 6.3.4.2), encoded by 1169387.3.2936_19.peg.
- (S)-dihydroorotate + Ubiquinone-8 -> Orotate + Ubiquinol-8 in the cytosol. dihydoorotic acid dehydrogenase (quinone8) (EC 1.3.5.2), encoded by 1169387.3.1008_7.peg.
- Orotate + 5-Phospho-alpha-D-ribose 1-diphosphate -> Orotidine 5-phosphate + Diphosphate in the cytosol. Orotidine-5-phosphate pyrophosphate phosphoribosyltransferase (EC 2.4.2.10), encoded by 1169387.3.3920_13.peg.
- H+ + Orotidine 5-phosphate -> CO2 + UMP in the cytosol. Orotidine-5-Phosphate Decarboxylase (EC 4.1.1.23), encoded by 1169387.3.1375_14.peg.
- (S)-dihydroorotate + Menaquinone 8 -> Menaquinol 8 + Orotate in the cytosol. dihydroorotic acid (menaquinone-8) (EC 1.3.5.2), encoded by 1169387.3.1008_7.peg.
- ATP + Uridine -> ADP + H+ + UMP in the cytosol. Uridine Kinase (ATP:Uridine) (EC 2.7.1.213, 2.7.1.48), encoded by WIY_RS12595 or WP_001295424.1 or (WP_000808349.1 or WIY_RS09155).
- Cytidine + dCTP -> CMP + dCDP + H+ in the cytosol. cytidine kinase (dCTP:Cytidine) (EC 2.7.1.48), encoded by WIY_RS12595 or (WIY_RS09155 or WP_000808349.1).
- Cytidine + dUTP -> CMP + dUDP + H+ in the cytosol. cytidine kinase (dUTP:Cytidine) (EC 2.7.1.48), encoded by WIY_RS12595 or (WP_000808349.1 or WIY_RS09155).
- Cytidine + dATP -> CMP + dADP + H+ in the cytosol. cytidine kinase (dATP:Cytidine) (EC 2.7.1.48), encoded by WIY_RS12595 or (WIY_RS09155 or WP_000808349.1).
- Cytidine + dGTP -> CMP + dGDP + H+ in the cytosol. cytidine kinase (dGTP:Cytidine) (EC 2.7.1.48), encoded by WIY_RS12595 or (WP_000808349.1 or WIY_RS09155).
- Cytidine + dTTP -> CMP + dTDP + H+ in the cytosol. cytidine kinase (dTTP:Cytidine) (EC 2.7.1.48), encoded by WIY_RS12595 or (WP_000808349.1 or WIY_RS09155).
- GTP + Uridine -> GDP + H+ + UMP in the cytosol. uridine kinase (GTP:Uridine) (EC 2.7.1.48), encoded by WIY_RS12595 or WP_001295424.1 or (WP_000808349.1 or WIY_RS09155).
- ITP(3-) + Uridine -> H+ + IDP(3-) + UMP in the cytosol. uridine kinase (ITP:Uridine) (EC 2.7.1.48), encoded by WIY_RS12595 or WP_001295424.1 or (WIY_RS09155 or WP_000808349.1).
- Uridine + UTP -> H+ + UDP + UMP in the cytosol. uridine kinase (UTP:Uridine) (EC 2.7.1.48), encoded by WIY_RS12595 or (WIY_RS09155 or WP_000808349.1).
- dCTP + Uridine -> dCDP + H+ + UMP in the cytosol. uridine kinase (dCTP:Uridine) (EC 2.7.1.48), encoded by WIY_RS12595 or (WP_000808349.1 or WIY_RS09155).
- dUTP + Uridine -> dUDP + H+ + UMP in the cytosol. uridine kinase (dUTP:Uridine) (EC 2.7.1.48), encoded by WIY_RS12595 or (WP_000808349.1 or WIY_RS09155).
- dATP + Uridine -> dADP + H+ + UMP in the cytosol. uridine kinase (dATP:Uridine) (EC 2.7.1.48), encoded by WIY_RS12595 or (WIY_RS09155 or WP_000808349.1).
- dGTP + Uridine -> dGDP + H+ + UMP in the cytosol. uridine kinase (dGTP:Uridine) (EC 2.7.1.48), encoded by WIY_RS12595 or (WP_000808349.1 or WIY_RS09155).
- dTTP + Uridine -> dTDP + H+ + UMP in the cytosol. uridine kinase (dTTP:Uridine) (EC 2.7.1.48), encoded by WIY_RS12595 or (WIY_RS09155 or WP_000808349.1).
- alpha-D-Ribose 5-phosphate + uracil <-> H2O + Pseudouridine 5-phosphate in the cytosol. yUMP synthetase (EC 4.2.1.70), encoded by (WIY_RS11415 and WIY_RS07220) or (WIY_RS17485 and (WIY_RS09965 or WP_000079112.1) and WIY_RS16820 and WIY_RS12050 and WIY_RS22505 and (WIY_RS17800 or WP_000846350.1)).